One subsystem of Ruminococcus flavefaciens_17 (mohammadrezazargar/cowmunity1.0), a genome-scale metabolic model of Ruminococcus flavefaciens 17: 4 reactions and 3 genes.
The model file names no subsystems; reactions are grouped by the subsystem or pathway that their identifiers have in BiGG, VMH, KEGG or MetaCyc, so a group may be only a fragment of its pathway.

- 2-Oxoglutarate + L-Phenylalanine ⇌ L-Glutamate + Phenylpyruvate in the cytosol_0. L-Phenylalanine:2-oxoglutarate aminotransferase (EC 2.6.1.1, 2.6.1.5, 2.6.1.57), encoded by unknown gene and fig|1030842.4.peg.663.
- Pyruvate + Acetaldehyde ⇌ 4-Hydroxy-2-oxovalerate in the cytosol_0. 4-hydroxy-2-oxopentanoate pyruvate-lyase (acetaldehyde-forming) (EC 4.1.3.39), encoded by fig|1030842.4.peg.550 or fig|1030842.4.peg.550.
- H2O + 2-Hydroxy-6-oxonona-2,4-diene-1,9-dioate → Succinate + H+ + Oxopent-4-enoate in the cytosol_0. 2-Hydroxy-6-oxonona-2,4-diene-1,9-dioate succinylhydrolase (EC 3.7.1.-, 3.7.1.14), encoded by fig|1030842.4.peg.3135.
- H2O + 2-Hydroxy-6-ketononatrienedioate → H+ + Fumarate + Oxopent-4-enoate in the cytosol_0. 2-hydroxy-6-ketononotrienedioate hydrolase (EC 3.7.1.-, 3.7.1.14), encoded by fig|1030842.4.peg.3135.

Subsystem: Phenylalanine metabolism